One subsystem of KBase model GCF_001020985.1, a genome-scale metabolic model of Corynebacterium mustelae: 3 reactions and 3 genes.
The model file names no subsystems; reactions are grouped by the subsystem or pathway that their identifiers have in BiGG, VMH, KEGG or MetaCyc, so a group may be only a fragment of its pathway.

- ATP + D-fructose-6-phosphate <-> ADP + H+ + D-fructose-1,6-bisphosphate in the cytosol. ATP:D-fructose-6-phosphate 1-phosphotransferase (EC 2.7.1.11), encoded by CMUST_RS06775.
- H2O + D-fructose-1,6-bisphosphate -> Phosphate + D-fructose-6-phosphate in the cytosol. D-Fructose-1,6-bisphosphate 1-phosphohydrolase (EC 3.1.3.11), encoded by CMUST_RS05505.
- D-fructose-1,6-bisphosphate <-> Glycerone-phosphate + Glyceraldehyde3-phosphate in the cytosol. D-fructose-1,6-bisphosphate D-glyceraldehyde-3-phosphate-lyase (glycerone-phosphate-forming) (EC 4.1.2.13), encoded by CMUST_RS13415.

Genes: CMUST_RS06775, CMUST_RS05505, CMUST_RS13415

Subsystem: Methane metabolism